Unassigned in Escherichia coli P0301904 3
Subsystem of AGORA2 Escherichia coli P0301904 3, a genome-scale metabolic model of Escherichia coli P0301904 3, version 2.01. It holds 5 reactions and 3 genes.

reaction | equation | compartment | EC | gene rule | PMID
Propanoate:CoA ligase (AMP-forming) irreversible | ATP + proton + Propionate -> Propinol adenylate + Diphosphate | cytosol | - | ECP03019043_RS01940 | -
Propinol Adenylate:Coa Ligase (AMP-Forming) Ec:6.2.1.17 Ec:6.2.1.1 | Propinol adenylate + Coenzyme A <-> AMP + proton + Propanoyl-CoA | cytosol | 6.2.1.17 | ECP03019043_RS01940 | -
ATP:(R)-Glycerate 3-Phosphotransferase Ec:2.7.1.31 | ATP + D-glycerate -> 3-Phospho-D-glycerate + ADP + proton | cytosol | 2.7.1.31 | ECP03019043_RS20175 | -
Isocitrate:NADP+ Oxidoreductase (Decarboxylating) Ec:1.1.1.42 | Isocitrate + Nicotinamide adenine dinucleotide phosphate <-> oxalatosuccinate(3-) + proton + Nicotinamide adenine dinucleotide phosphate - reduced | cytosol | 1.1.1.42 | ECP03019043_RS16720 | -
Oxalosuccinate:NADP+ Oxidoreductase (Decarboxylating) Ec:1.1.1.42 | oxalatosuccinate(3-) + proton -> 2-Oxoglutarate + Carbon dioxide | cytosol | 1.1.1.42 | ECP03019043_RS16720 | -